Pyruvate metabolism in Staphylococcus aureus M0375
Subsystem of AGORA2 Staphylococcus aureus M0375, a genome-scale metabolic model of Staphylococcus aureus M0375, version 2.01. It holds 22 reactions and 26 genes.

reaction | equation | compartment | EC | gene rule | PMID
aldehyde dehydrogenase (aminoacetaldehyde, nad[c]) | Aminoacetaldehyde + H2O + NAD+ ⇌ Glycine + 2 H+ + NADH | cytosol | 1.2.1.3 | UI5_RS17715 or UI5_RS09945 | -
acetoin dehydrogenase | (R)-Acetoin + NAD+ → Diacetyl + H+ + NADH | cytosol | 1.1.1.5 | UI5_RS07380 | -
2-Oxogluterate synthase | CO2 + NADH + Succinyl-CoA → 2-Oxoglutarate + CoA + NAD+ | cytosol | 1.2.4.2, 1.8.1.4, 2.3.1.61 | UI5_RS14790 or UI5_RS14785 | -
alcohol dehydrogenase (glycerol) | D-Glyceraldehyde + H+ + NADH ⇌ Glycerol + NAD+ | cytosol | 1.1.1.1 | UI5_RS10845 or UI5_RS07490 | -
Dihydroxyacetone phosphotransferase | glycerone + Phosphoenolpyruvate → Dihydroxyacetone phosphate + Pyruvate | cytosol | 2.7.1.121 | UI5_RS11065 or UI5_RS11065 or UI5_RS11060 or UI5_RS11055 | -
D-Lactate Dehydrogenase | D-lactate + NAD+ ⇌ H+ + NADH + Pyruvate | cytosol | 1.1.1.28 | UI5_RS05890 or UI5_RS06070 | -
pyruvate formate lyase | CoA + Pyruvate → Acetyl-CoA + Formate | cytosol | 2.3.1.54 | UI5_RS07870 or UI5_RS07875 | -
acetaldehyde dehydrogenase (acetylating) | Acetaldehyde + CoA + NAD+ ⇌ Acetyl-CoA + H+ + NADH | cytosol | 1.2.1.10 | UI5_RS07490 | -
Acetyl-CoA:carbon-dioxide ligase (ADP-forming) | Acetyl-CoA + Carboxybiotin-carboxyl-carrier protein → Holocarboxylase (biotin covalent bound to Lys residue of apoC) + Malonyl-CoA | cytosol | 6.4.1.2 | UI5_RS16410 and UI5_RS16415 | -
phosphotransacetylase | Acetyl-CoA + phosphate ⇌ Acetyl phosphate + CoA | cytosol | 2.3.1.8 | UI5_RS10760 | -
acetate kinase | Acetate + ATP ⇌ Acetyl phosphate + ADP | cytosol | 2.7.2.1 | UI5_RS16465 | -
acylphosphatase (2) | Acetyl phosphate + H2O → Acetate + H+ + phosphate | cytosol | 3.6.1.7 | UI5_RS14745 | -
pyruvate oxidase | H2O + Pyruvate + Ubiquinone-8 → Acetate + CO2 + Ubiquinol-8 | cytosol | 1.2.2.2 | UI5_RS05970 or UI5_RS05970 | -
pyruvate decarboxylase | H+ + Pyruvate → Acetaldehyde + CO2 | cytosol | 4.1.1.1 | UI5_RS07685 | -
Hydroxyacylglutathione Hydrolase | H2O + (R)-S-lactoylglutathionate(1-) → Reduced glutathione + H+ + D-lactate | cytosol | 3.1.2.6 | UI5_RS15705 | -
D-Lactate dehydrogenase irreversible | 2 Ferricytochrome c + D-lactate → 2 Ferrocytochrome C + 2 H+ + Pyruvate | cytosol | 1.1.2.4, 1.1.2.5 | UI5_RS05890 or UI5_RS06070 | -
D-lactate dehydrogenase | D-lactate + Ubiquinone-8 → Pyruvate + Ubiquinol-8 | cytosol | 1.1.2.4 | UI5_RS05890 or UI5_RS06070 | -
Lactaldehyde Dehydrogenase | H2O + (S)-lactaldehyde + NAD+ → 2 H+ + L-lactate + NADH | cytosol | 1.2.1.22 | UI5_RS07585 | -
L-Lactate dehydrogenase, irreversible | 2 Ferricytochrome c + L-lactate → 2 Ferrocytochrome C + 2 H+ + Pyruvate | cytosol | - | UI5_RS07945 or UI5_RS06280 | -
L-Lactate dehydrogenase (ubiquinone) | L-lactate + Ubiquinone-8 → Pyruvate + Ubiquinol-8 | cytosol | 1.1.2.3 | UI5_RS07945 or UI5_RS06280 | -
L-Lactate dehydrogenase (menaquinone) | L-lactate + Menaquinone 8 → Menaquinol 8 + Pyruvate | cytosol | 1.1.2.3 | UI5_RS07945 or UI5_RS06280 | -
Malic Enzyme (NADP) | L-malate + NADP+ → CO2 + NADPH + Pyruvate | cytosol | 1.1.1.40 | UI5_RS16420 | -